AGORA2 Pseudomonas putida S16: Methionine and cysteine metabolism
Organism: Pseudomonas putida S16
26 reactions and 38 genes.
Reactions are grouped by the subsystem they have in other AGORA2 strains.

1. Acireductone Dixoygenase 1 (Homo Sapiens) (DKMPPD2)
   1,2-Dihydroxy-5-(Methylthio)Pent-1-En-3-One + O2 -> 2-keto-4-methylthiobutyrate + Formate + H+  (cytoplasm)
   Genes: PPS_RS07570

2. 2-keto-4-methylthiobutyrate transamination (UNK3), EC 2.6.1.5, 2.6.1.57
   2-keto-4-methylthiobutyrate + L-glutamate -> 2-Oxoglutarate + L-methionine  (cytoplasm)
   Genes: PPS_RS04740

3. Methionine Adenosyltransferase (METAT), EC 2.5.1.6
   ATP + H2O + L-methionine -> S-Adenosyl-L-methionine + phosphate + Diphosphate  (cytoplasm)
   Genes: PPS_RS24845

4. Methyltransferase (5MTHCYST), EC 2.1.1.-
   5 Methyltetrahydropteroyltri L glutamate + S-Adenosyl-L-homocysteine + H+ <-> S-Adenosyl-L-methionine + Tetrahydropteroyltri L glutamate  (cytoplasm)
   Genes: PPS_RS23065

5. homocysteine S-methyltransferase (HCYSMT), EC 2.1.1.10
   S-Adenosyl-L-methionine + L-homocysteine -> S-Adenosyl-L-homocysteine + H+ + L-methionine  (cytoplasm)
   Genes: 1042876.5.666.peg

6. Adenosylhomocysteinase (AHC), EC 3.3.1.1
   S-Adenosyl-L-homocysteine + H2O <-> Adenosine + L-homocysteine  (cytoplasm)
   Genes: PPS_RS24890

7. O-Acetyl-L-homoserine acetate-lyase (AHSERL3), EC 2.5.1.49
   O-Acetyl-L-homoserine + Reduced thioredoxin + thiosulfate(2-) <-> Acetate + H+ + L-homocysteine + Sulfite + Oxidized thioredoxin  (cytoplasm)
   Genes: PPS_RS10830 or PPS_RS08210 or PPS_RS19365 or PPS_RS10655 or PPS_RS11940

8. cysteine synthase (Thiosulfate) (CYSS3r), EC 2.5.1.47
   O-Acetyl-L-serine + Reduced thioredoxin + thiosulfate(2-) <-> Acetate + L-cysteine + H+ + Sulfite + Oxidized thioredoxin  (cytoplasm)
   Genes: PPS_RS20350

9. Cysteine Desulfhydrase (CYSDS), EC 4.4.1.1
   L-cysteine + H2O -> Hydrogen sulfide + Ammonium + Pyruvate  (cytoplasm)
   Genes: PPS_RS20490

10. O-acetylhomoserine (thiol)-lyase (AHSERL2), EC 2.5.1.49
   O-Acetyl-L-homoserine + Hydrogen sulfide -> Acetate + H+ + L-homocysteine  (cytoplasm)
   Genes: 1042876.5.1608.peg or 1042876.5.2090.peg or 1042876.5.2129.peg or 1042876.5.2363.peg or 1042876.5.3811.peg or 1042876.5.3974.peg or 1042876.5.4159.peg or 1042876.5.951.peg

11. Cystathionine Beta-Synthase (CYSTS), EC 4.2.1.22
   L-homocysteine + L-serine -> L-cystathionine + H2O  (cytoplasm)
   Genes: 1042876.5.1315_7.peg or 1042876.5.4006_5.peg

12. Cystathionine G-Lyase (CYSTGL), EC 4.4.1.1
   L-cystathionine + H2O -> 2-Oxobutanoate + L-cysteine + Ammonium  (cytoplasm)
   Genes: PPS_RS20490

13. O-Acetyl-L-homoserine succinate-lyase (adding cysteine) (METB1), EC 2.5.1.48
   O-Acetyl-L-homoserine + L-cysteine -> Acetate + L-cystathionine + H+  (cytoplasm)
   Genes: 1042876.5.667.peg

14. O-succinylhomoserine lyase reversible (SHSL1r), EC 4.2.99.9
   L-cysteine + O-Succinyl-L-homoserine <-> L-cystathionine + H+ + Succinate  (cytoplasm)
   Genes: PPS_RS03385

15. Homocysteine Methyltransferase (HCYSMT2), EC 2.1.1.10
   L-homocysteine + S-Methyl-L-methionine -> H+ + 2 L-methionine  (cytoplasm)
   Genes: PPS_RS03380

16. L-methionine-S-oxide reductase, reversible (METSOXR1r), EC 1.8.4.13, 1.8.4.14
   L-Methionine Sulfoxide + Reduced thioredoxin <-> H2O + L-methionine + Oxidized thioredoxin  (cytoplasm)
   Genes: PPS_RS01685

17. Methionine Synthase (METS), EC 2.1.1.13
   5-Methyltetrahydrofolate + L-homocysteine -> H+ + L-methionine + 5,6,7,8-Tetrahydrofolate  (cytoplasm)
   Genes: 1042876.5.1994.peg

18. 5 methyltetrahydropteroyltriglutamate homocysteine S methyltransferase (MTHPTGHM), EC 2.1.1.14
   5 Methyltetrahydropteroyltri L glutamate + L-homocysteine -> L-methionine + Tetrahydropteroyltri L glutamate  (cytoplasm)
   Genes: 1042876.5.4545_18.peg

19. cysteine synthase (CYSS), EC 2.5.1.47
   O-Acetyl-L-serine + Hydrogen sulfide -> Acetate + L-cysteine + H+  (cytoplasm)
   Genes: 1042876.5.1315_7.peg or 1042876.5.4006_5.peg

20. O-succinylhomoserine lyase (H2S), irreversible (SHSL2), EC 4.2.99.9
   Hydrogen sulfide + O-Succinyl-L-homoserine -> H+ + L-homocysteine + Succinate  (cytoplasm)
   Genes: PPS_RS19365 or PPS_RS08210 or PPS_RS10655

21. S-adenosylhomocysteine nucleosidase reversible (AHCYSNS_r), EC 3.2.2.9
   S-Adenosyl-L-homocysteine + H2O <-> Adenine + S-Ribosyl-L-homocysteine  (cytoplasm)
   Genes: PPS_RS14040 and PPS_RS14040

22. homoserine O-trans-acetylase (HSERTA), EC 2.3.1.31
   Acetyl-CoA + L-homoserine <-> O-Acetyl-L-homoserine + CoA  (cytoplasm)
   Genes: 1042876.5.5027.peg

23. RE3009C
   Phosphoadenosine phosphosulfate + Reduced thioredoxin -> 2 H+ + adenosine 3,5-bismonophosphate(4-) + Sulfite + Oxidized thioredoxin  (cytoplasm)
   Genes: PPS_RS09925 and PPS_RS09925

24. Serine acetyltransferase (EC 2.3.1.30) (SERATi)
   Acetyl-CoA + L-serine -> O-Acetyl-L-serine + CoA  (cytoplasm)
   Genes: 1042876.5.224_1.peg or 1042876.5.2849_1.peg or 1042876.5.914_1.peg

25. O-succinylhomoserine lyase (elimination) (SHSL4)
   H2O + O-Succinyl-L-homoserine -> 2-Oxobutanoate + H+ + Ammonium + Succinate  (cytoplasm)
   Genes: PPS_RS03385

26. L-Serine Ammonia-Lyase Ec:4.3.1.17 (r0060)
   L-serine -> Ammonium + Pyruvate  (cytoplasm)
   Genes: (PPS_RS01465 or PPS_RS14360 or PPS_RS05195) and (PPS_RS01465 or PPS_RS05195 or PPS_RS14360)

Genes: PPS_RS23065, PPS_RS24890, PPS_RS14040, 1042876.5.1608.peg, 1042876.5.2090.peg, 1042876.5.2129.peg, 1042876.5.2363.peg, 1042876.5.3811.peg, 1042876.5.3974.peg, 1042876.5.4159.peg, 1042876.5.951.peg, PPS_RS10830, PPS_RS08210, PPS_RS19365, PPS_RS10655, PPS_RS11940, PPS_RS20490, 1042876.5.1315_7.peg, 1042876.5.4006_5.peg, PPS_RS20350, PPS_RS07570, 1042876.5.666.peg, PPS_RS03380, 1042876.5.5027.peg, PPS_RS24845, 1042876.5.667.peg, 1042876.5.1994.peg, PPS_RS01685, 1042876.5.4545_18.peg, PPS_RS09925, 1042876.5.224_1.peg, 1042876.5.2849_1.peg, 1042876.5.914_1.peg, PPS_RS03385, PPS_RS04740, PPS_RS01465, PPS_RS14360, PPS_RS05195